aerobic respiration -- electron donor III in an organism or community that the file does not name
Subsystem of Model Exported from COBRA Toolbox (emilpaulitz/PCM), a genome-scale metabolic model of an organism or community that the file does not name. It holds 6 reactions.

- 2 Oxidized_Ferroproteins [dark_Mitochondrion] + UBIQUINOL [dark_Mitochondrion innermembrane interacting with cristal space] → 2 H+ [dark_Mitochondrion] + UBIQUINONE [dark_Mitochondrion innermembrane interacting with cristal space] + 2 Reduced_Ferroproteins [dark_Mitochondrion]. RXN-6883:NIL, no gene assigned.
- 4 H+ + OXYGEN-MOLECULE + 4 Reduced_Ferroproteins → 4 Oxidized_Ferroproteins + 2 H2O in the dark_Mitochondrion. RXN-6884:NIL, no gene assigned.
- 2 Oxidized_Ferroproteins [dark_Mitochondrion] + UBIQUINOL [dark_Mitochondrion innermembrane interacting with inter membrane space] → 2 H+ [dark_Mitochondrion] + UBIQUINONE [dark_Mitochondrion innermembrane interacting with inter membrane space] + 2 Reduced_Ferroproteins [dark_Mitochondrion]. RXN-6883:NIL, no gene assigned.
- 2 Oxidized_Ferroproteins [light_Mitochondrion] + UBIQUINOL [light_Mitochondrion innermembrane interacting with cristal space] → 2 H+ [light_Mitochondrion] + UBIQUINONE [light_Mitochondrion innermembrane interacting with cristal space] + 2 Reduced_Ferroproteins [light_Mitochondrion]. RXN-6883:NIL, no gene assigned.
- 4 H+ + OXYGEN-MOLECULE + 4 Reduced_Ferroproteins → 4 Oxidized_Ferroproteins + 2 H2O in the light_Mitochondrion. RXN-6884:NIL, no gene assigned.
- 2 Oxidized_Ferroproteins [light_Mitochondrion] + UBIQUINOL [light_Mitochondrion innermembrane interacting with inter membrane space] → 2 H+ [light_Mitochondrion] + UBIQUINONE [light_Mitochondrion innermembrane interacting with inter membrane space] + 2 Reduced_Ferroproteins [light_Mitochondrion]. RXN-6883:NIL, no gene assigned.